Pathway: Biosynthesis of cofactors - Brucella intermedia (part 1 of 2)
KEGG pathway oin01240
Organism: Brucella intermedia (Prokaryotes > Bacteria > Alphaproteobacteria > Brucella)
Derived from the reference map by orthology, which does not show that the pathway is active here.
Class: Pathway map

## Pyrimidine ribonucleotide biosynthesis, UMP => UDP/UTP,CDP/CTP (module M00052, complete in this genome)
1) UMP <=> UDP. ATP + UMP <=> ADP + UDP (R00158, EC 2.7.4.22). Catalysed by uridylate kinase: IAR37_09665.
2) UDP <=> UTP. ATP + UDP <=> ADP + UTP (R00156, EC 2.7.4.6). Catalysed by nucleoside-diphosphate kinase: ndk (IAR37_06590).
3) UTP => CTP. ATP + UTP + Ammonia <=> ADP + Orthophosphate + CTP (R00571, EC 6.3.4.2). Catalysed by CTP synthase: IAR37_09545. Alternatively: ATP + UTP + L-Glutamine + H2O <=> ADP + Orthophosphate + CTP + L-Glutamate (R00573, EC 6.3.4.2). Catalysed by CTP synthase: IAR37_09545.
4) CTP <=> CDP. ATP + CDP <=> ADP + CTP (R00570, EC 2.7.4.6). Catalysed by nucleoside-diphosphate kinase: ndk.

## NAD biosynthesis, aspartate => quinolinate => NAD (module M00115, complete in this genome)
1) L-Aspartate => Iminoaspartate. L-Aspartate + Oxygen <=> Iminoaspartate + Hydrogen peroxide (R00481, EC 1.4.3.16). Catalysed by L-aspartate oxidase: IAR37_04840.
2) Iminoaspartate => Quinolinate. Quinolinate + 2 H2O + Orthophosphate <=> Iminoaspartate + Glycerone phosphate (R04292, EC 2.5.1.72). Catalysed by quinolinate synthase: nadA (IAR37_04835).
3) Quinolinate => Nicotinate D-ribonucleotide. Nicotinate D-ribonucleotide + Diphosphate + CO2 <=> Quinolinate + 5-Phospho-alpha-D-ribose 1-diphosphate (R03348, EC 2.4.2.19). Catalysed by nicotinate-nucleotide pyrophosphorylase (carboxylating): IAR37_04845.
4) Nicotinate D-ribonucleotide => Deamino-NAD+. ATP + Nicotinate D-ribonucleotide <=> Diphosphate + Deamino-NAD+ (R03005, EC 2.7.7.18). Catalysed by nicotinate-nucleotide adenylyltransferase: IAR37_00885.
5) Deamino-NAD+ => NAD+. ATP + Deamino-NAD+ + Ammonia <=> AMP + Diphosphate + NAD+ (R00189, EC 6.3.1.5). Catalysed by NAD+ synthase: IAR37_09330.

## Coenzyme A biosynthesis, pantothenate => CoA (module M00120, complete in this genome)
1) Pantothenate => D-4'-Phosphopantothenate. ATP + Pantothenate <=> ADP + D-4'-Phosphopantothenate (R03018, EC 2.7.1.33). Catalysed by type I pantothenate kinase: IAR37_02105.
2) D-4'-Phosphopantothenate => (R)-4'-Phosphopantothenoyl-L-cysteine. CTP + D-4'-Phosphopantothenate + L-Cysteine <=> CMP + Diphosphate + (R)-4'-Phosphopantothenoyl-L-cysteine (R04231, EC 6.3.2.5). Catalysed by phosphopantothenoylcysteine decarboxylase / phosphopantothenate---cysteine ligase: coaBC (IAR37_12830).
3) (R)-4'-Phosphopantothenoyl-L-cysteine => Pantetheine 4'-phosphate. (R)-4'-Phosphopantothenoyl-L-cysteine <=> Pantetheine 4'-phosphate + CO2 (R03269, EC 4.1.1.36). Catalysed by phosphopantothenoylcysteine decarboxylase / phosphopantothenate---cysteine ligase: coaBC.
4) Pantetheine 4'-phosphate => Dephospho-CoA. ATP + Pantetheine 4'-phosphate <=> Diphosphate + Dephospho-CoA (R03035, EC 2.7.7.3). Catalysed by pantetheine-phosphate adenylyltransferase: coaD (IAR37_08920).
5) Dephospho-CoA => CoA. ATP + Dephospho-CoA <=> ADP + CoA (R00130, EC 2.7.1.24). Catalysed by dephospho-CoA kinase: IAR37_02010.

## Molybdenum cofactor biosynthesis, GTP => molybdenum cofactor (module M00880, complete in this genome)
1) GTP => (8S)-3',8-Cyclo-7,8-dihydroguanosine 5'-triphosphate. GTP + S-Adenosyl-L-methionine + Reduced acceptor <=> (8S)-3',8-Cyclo-7,8-dihydroguanosine 5'-triphosphate + 5'-Deoxyadenosine + L-Methionine + Acceptor (R09394, EC 4.1.99.22). Catalysed by GTP 3',8-cyclase: moaA (IAR37_08175).
2) (8S)-3',8-Cyclo-7,8-dihydroguanosine 5'-triphosphate => Precursor Z. (8S)-3',8-Cyclo-7,8-dihydroguanosine 5'-triphosphate + H2O <=> Precursor Z + Diphosphate (R11372, EC 4.6.1.17). Catalysed by cyclic pyranopterin monophosphate synthase: moaC (IAR37_09585).
3) Precursor Z => Molybdopterin. Precursor Z + 2 Thiocarboxy-[sulfur-carrier protein] <=> Molybdopterin + 2 Sulfur-carrier protein (R09395, EC 2.8.1.12). Catalysed by molybdopterin synthase catalytic subunit: IAR37_06600.
4) Molybdopterin => Adenylated molybdopterin. ATP + Molybdopterin <=> Diphosphate + Adenylated molybdopterin (R09726, EC 2.7.7.75). Catalysed by molybdopterin adenylyltransferase: mog (IAR37_18640).
5) Adenylated molybdopterin => Molybdoenzyme molybdenum cofactor. Adenylated molybdopterin + Molybdate <=> Molybdoenzyme molybdenum cofactor + AMP + H2O (R09735, EC 2.10.1.1). Catalysed by molybdopterin molybdotransferase: IAR37_09590.

## Adenine ribonucleotide biosynthesis, IMP => ADP,ATP (module M00049, complete in this genome)
1) IMP => N6-(1,2-Dicarboxyethyl)-AMP. GTP + IMP + L-Aspartate <=> GDP + Orthophosphate + N6-(1,2-Dicarboxyethyl)-AMP (R01135, EC 6.3.4.4). Catalysed by adenylosuccinate synthase: IAR37_00090.
2) N6-(1,2-Dicarboxyethyl)-AMP => AMP. N6-(1,2-Dicarboxyethyl)-AMP <=> Fumarate + AMP (R01083, EC 4.3.2.2). Catalysed by adenylosuccinate lyase: IAR37_07655.
3) AMP => ADP. ATP + AMP <=> 2 ADP (R00127, EC 2.7.4.3). Catalysed by adenylate kinase: IAR37_09925.
4) ADP => ATP. ATP + NDP <=> ADP + Nucleoside triphosphate (R00331, EC 2.7.4.6). Catalysed by nucleoside-diphosphate kinase: ndk.

## Lipoic acid biosynthesis, plants and bacteria, octanoyl-ACP => dihydrolipoyl-E2/H (module M00881, complete in this genome)
1) Octanoyl-[acp] => [Lipoyl-carrier protein E2]-N6-octanoyl-L-lysine. Octanoyl-[acp] + Lipoyl-carrier protein E2 <=> [Lipoyl-carrier protein E2]-N6-octanoyl-L-lysine + Acyl-carrier protein (R12427, EC 2.3.1.181). Catalysed by lipoyl(octanoyl) transferase: lipB (IAR37_17990).
2) [Lipoyl-carrier protein E2]-N6-octanoyl-L-lysine => Enzyme N6-(dihydrolipoyl)lysine. [Lipoyl-carrier protein E2]-N6-octanoyl-L-lysine + [Fe-S] cluster scaffold protein carrying a [4Fe-4S]2+ cluster + 2 S-Adenosyl-L-methionine + 2 Reduced [2Fe-2S] ferredoxin + 8 H+ <=> Enzyme N6-(dihydrolipoyl)lysine + [Fe-S] cluster scaffold protein + 2 Hydrogen sulfide + 4 Fe2+ + 2 L-Methionine + 2 5'-Deoxyadenosine + 2 Oxidized [2Fe-2S] ferredoxin (R12423, EC 2.8.1.8). Catalysed by lipoyl synthase: lipA (IAR37_09495).
3) From the substrate of step 1: Octanoyl-[acp] => [Glycine cleavage system H]-N6-octanoyl-L-lysine. Octanoyl-[acp] + Glycine cleavage system H <=> [Glycine cleavage system H]-N6-octanoyl-L-lysine + Acyl-carrier protein (R12428, EC 2.3.1.181). Catalysed by lipoyl(octanoyl) transferase: lipB.
4) [Glycine cleavage system H]-N6-octanoyl-L-lysine => Dihydrolipoylprotein. [Glycine cleavage system H]-N6-octanoyl-L-lysine + [Fe-S] cluster scaffold protein carrying a [4Fe-4S]2+ cluster + 2 S-Adenosyl-L-methionine + 2 Reduced [2Fe-2S] ferredoxin + 8 H+ <=> Dihydrolipoylprotein + [Fe-S] cluster scaffold protein + 2 Hydrogen sulfide + 4 Fe2+ + 2 L-Methionine + 2 5'-Deoxyadenosine + 2 Oxidized [2Fe-2S] ferredoxin (R12424, EC 2.8.1.8). Catalysed by lipoyl synthase: lipA.

## Glutathione biosynthesis, glutamate => glutathione (module M00118, complete in this genome)
1) L-Glutamate => gamma-L-Glutamyl-L-cysteine. ATP + L-Glutamate + L-Cysteine <=> ADP + Orthophosphate + gamma-L-Glutamyl-L-cysteine (R00894, EC 6.3.2.2). Catalysed by glutamate---cysteine ligase: IAR37_20195.
2) gamma-L-Glutamyl-L-cysteine => Glutathione. ATP + gamma-L-Glutamyl-L-cysteine + Glycine <=> ADP + Orthophosphate + Glutathione (R00497, EC 6.3.2.3). Catalysed by glutathione synthase: gshB (IAR37_02365).

## Cobalamin biosynthesis, anaerobic, uroporphyrinogen III => sirohydrochlorin => cobyrinate a,c-diamide (module M00924, partly present)
1) Uroporphyrinogen III => Precorrin 2. 2 S-Adenosyl-L-methionine + Uroporphyrinogen III <=> 2 S-Adenosyl-L-homocysteine + Precorrin 2 (R03194, EC 2.1.1.107). Catalysed by uroporphyrin-III C-methyltransferase / precorrin-2 dehydrogenase / sirohydrochlorin ferrochelatase: cobA (IAR37_03625); uroporphyrin-III C-methyltransferase: cobA (IAR37_10390).
2) Precorrin 2 => Sirohydrochlorin. Precorrin 2 + NAD+ <=> Sirohydrochlorin + NADH + H+ (R03947, EC 1.3.1.76). Catalysed by uroporphyrin-III C-methyltransferase / precorrin-2 dehydrogenase / sirohydrochlorin ferrochelatase: cobA.
3) Sirohydrochlorin => Cobalt-sirohydrochlorin. Reaction R05807. No gene is listed for this step.
4) Cobalt-sirohydrochlorin => Cobalt-factor III. Cobalt-sirohydrochlorin + S-Adenosyl-L-methionine <=> Cobalt-factor III + S-Adenosyl-L-homocysteine (R05808, EC 2.1.1.151). Catalysed by precorrin-2/cobalt-factor-2 C20-methyltransferase: IAR37_10345.
5) Cobalt-factor III => Cobalt-precorrin 4. S-Adenosyl-L-methionine + Cobalt-factor III + Reduced acceptor <=> S-Adenosyl-L-homocysteine + Cobalt-precorrin 4 + Acceptor (R11580, EC 2.1.1.272). Catalysed by cobalt-precorrin 5A hydrolase / cobalt-factor III methyltransferase / precorrin-3B C17-methyltransferase: cobJ (IAR37_10350).
6) Cobalt-precorrin 4 => Cobalt-precorrin 5A. Cobalt-precorrin 4 + S-Adenosyl-L-methionine <=> Cobalt-precorrin 5A + S-Adenosyl-L-homocysteine (R05810, EC 2.1.1.271). Catalysed by precorrin-4/cobalt-precorrin-4 C11-methyltransferase: cobM (IAR37_10405).
7) Cobalt-precorrin 5A => Cobalt-precorrin 5B. Cobalt-precorrin 5A + H2O <=> Cobalt-precorrin 5B + Acetaldehyde (R07772, EC 3.7.1.12). Catalysed by cobalt-precorrin 5A hydrolase: IAR37_10410; cobalt-precorrin 5A hydrolase / cobalt-factor III methyltransferase / precorrin-3B C17-methyltransferase: cobJ.
8) Cobalt-precorrin 5B => Cobalt-precorrin 6. Cobalt-precorrin 5B + S-Adenosyl-L-methionine <=> Cobalt-precorrin 6 + S-Adenosyl-L-homocysteine (R07773, EC 2.1.1.195). Catalysed by cobalt-precorrin-5B (C1)-methyltransferase: IAR37_10395.
9) Cobalt-precorrin 6 => Cobalt-dihydro-precorrin 6. Cobalt-precorrin 6 + NADH + H+ <=> Cobalt-dihydro-precorrin 6 + NAD+ (R05812, EC 1.3.1.106). Catalysed by precorrin-6A/cobalt-precorrin-6A reductase: IAR37_10400.
10) Cobalt-dihydro-precorrin 6 => Cobalt-precorrin 7. Cobalt-dihydro-precorrin 6 + S-Adenosyl-L-methionine <=> Cobalt-precorrin 7 + S-Adenosyl-L-homocysteine + CO2 (R07774, EC 2.1.1.196). Catalysed by precorrin-6B C5,15-methyltransferase / cobalt-precorrin-6B C5,C15-methyltransferase: IAR37_10330.
11) Cobalt-precorrin 7 => Cobalt-precorrin 8. Cobalt-precorrin 7 + S-Adenosyl-L-methionine <=> Cobalt-precorrin 8 + S-Adenosyl-L-homocysteine (R07775, EC 2.1.1.289). Catalysed by precorrin-6B C5,15-methyltransferase / cobalt-precorrin-6B C5,C15-methyltransferase: IAR37_10330.
12) Cobalt-precorrin 8 <=> Cobyrinate (R05814, EC 5.4.99.60). Catalysed by precorrin-8X/cobalt-precorrin-8 methylmutase: IAR37_10340.
13) Cobyrinate => Cob(II)yrinate a,c diamide. Cobyrinate + 2 L-Glutamine + 2 ATP + 2 H2O <=> Cob(II)yrinate a,c diamide + 2 L-Glutamate + 2 ADP + 2 Orthophosphate (R05815, EC 6.3.5.11). Catalysed by cobyrinic acid a,c-diamide synthase: IAR37_10385.

## Heme biosynthesis, plants and bacteria, glutamate => heme (module M00121, partly present)
1) L-Glutamate => L-Glutamyl-tRNA(Glu). tRNA(Glu) + L-Glutamate + ATP <=> L-Glutamyl-tRNA(Glu) + Diphosphate + AMP (R05578, EC 6.1.1.17). Catalysed by glutamyl-tRNA synthetase: IAR37_09325, IAR37_09605.
2) L-Glutamyl-tRNA(Glu) => (S)-4-Amino-5-oxopentanoate. Reaction R04109. No gene is listed for this step.
3) (S)-4-Amino-5-oxopentanoate => 5-Aminolevulinate. 5-Aminolevulinate <=> (S)-4-Amino-5-oxopentanoate (R02272, EC 5.4.3.8). Catalysed by glutamate-1-semialdehyde 2,1-aminomutase: IAR37_19290, IAR37_21280.
4) 5-Aminolevulinate => Porphobilinogen. 2 5-Aminolevulinate <=> Porphobilinogen + 2 H2O (R00036, EC 4.2.1.24). Catalysed by porphobilinogen synthase: hemB (IAR37_06880).
5) Porphobilinogen => Hydroxymethylbilane. 4 Porphobilinogen + H2O <=> Hydroxymethylbilane + 4 Ammonia (R00084, EC 2.5.1.61). Catalysed by hydroxymethylbilane synthase: hemC (IAR37_01325).
6) Hydroxymethylbilane => Uroporphyrinogen III. Hydroxymethylbilane <=> Uroporphyrinogen III + H2O (R03165, EC 4.2.1.75). Catalysed by uroporphyrinogen-III synthase: IAR37_01320.
7) Uroporphyrinogen III => Coproporphyrinogen III. Uroporphyrinogen III <=> Coproporphyrinogen III + 4 CO2 (R03197, EC 4.1.1.37). Catalysed by uroporphyrinogen decarboxylase: IAR37_01990.
8) Coproporphyrinogen III => Protoporphyrinogen IX. Coproporphyrinogen III + Oxygen <=> Protoporphyrinogen IX + 2 CO2 + 2 H2O (R03220, EC 1.3.3.3). Catalysed by coproporphyrinogen III oxidase: hemF (IAR37_11635). Alternatively: Coproporphyrinogen III + 2 S-Adenosyl-L-methionine <=> Protoporphyrinogen IX + 2 CO2 + 2 L-Methionine + 2 5'-Deoxyadenosine (R06895, EC 1.3.98.3). Catalysed by oxygen-independent coproporphyrinogen III oxidase: hemN (IAR37_06395).
9) Protoporphyrinogen IX => Protoporphyrin. Protoporphyrinogen IX + 3 Acceptor <=> Protoporphyrin + 3 Reduced acceptor (R12605, EC 1.3.99.-). Catalysed by protoporphyrinogen IX oxidase: hemJ (IAR37_01985).
10) Protoporphyrin => Heme. Protoporphyrin + Fe2+ <=> Heme + 2 H+ (R00310, EC 4.98.1.1). Catalysed by protoporphyrin/coproporphyrin ferrochelatase: IAR37_14605.

## Cobalamin biosynthesis, aerobic, uroporphyrinogen III => precorrin 2 => cobyrinate a,c-diamide (module M00925, partly present)
1) Uroporphyrinogen III => Precorrin 2. Reaction R03194 (cobA), as in step 1 of module M00924.
2) Precorrin 2 => Precorrin 3A. S-Adenosyl-L-methionine + Precorrin 2 <=> S-Adenosyl-L-homocysteine + Precorrin 3A + H+ (R03948, EC 2.1.1.130). Catalysed by precorrin-2/cobalt-factor-2 C20-methyltransferase: IAR37_10345.
3) Precorrin 3A => Precorrin 3B. Precorrin 3A + Oxygen + NADH + H+ <=> Precorrin 3B + NAD+ + H2O (R05217, EC 1.14.13.83). Catalysed by precorrin-3B synthase: cobG (IAR37_10335).
4) Precorrin 3B => Precorrin 4. S-Adenosyl-L-methionine + Precorrin 3B <=> S-Adenosyl-L-homocysteine + Precorrin 4 (R05180, EC 2.1.1.131). Catalysed by cobalt-precorrin 5A hydrolase / cobalt-factor III methyltransferase / precorrin-3B C17-methyltransferase: cobJ.
5) Precorrin 4 => Precorrin 5. S-Adenosyl-L-methionine + Precorrin 4 <=> S-Adenosyl-L-homocysteine + Precorrin 5 (R05181, EC 2.1.1.133). Catalysed by precorrin-4/cobalt-precorrin-4 C11-methyltransferase: cobM.
6) Precorrin 5 => Precorrin 6X. Reaction R05219. No gene is listed for this step.
7) Precorrin 6X => Precorrin 6Y. Precorrin 6Y + NADP+ <=> Precorrin 6X + NADPH + H+ (R05150, EC 1.3.1.54). Catalysed by precorrin-6A/cobalt-precorrin-6A reductase: IAR37_10400.
8) Precorrin 6Y => Precorrin 8X. 2 S-Adenosyl-L-methionine + Precorrin 6Y <=> 2 S-Adenosyl-L-homocysteine + Precorrin 8X + CO2 (R05149, EC 2.1.1.132). Catalysed by precorrin-6B C5,15-methyltransferase / cobalt-precorrin-6B C5,C15-methyltransferase: IAR37_10330.
9) Precorrin 8X <=> Hydrogenobyrinate (R05177, EC 5.4.99.61). Catalysed by precorrin-8X/cobalt-precorrin-8 methylmutase: IAR37_10340.
10) Hydrogenobyrinate => Hydrogenobyrinate a,c diamide. Hydrogenobyrinate + 2 L-Glutamine + 2 ATP + 2 H2O <=> Hydrogenobyrinate a,c diamide + 2 Orthophosphate + 2 L-Glutamate + 2 ADP (R05224, EC 6.3.5.9). Catalysed by cobyrinic acid a,c-diamide synthase: IAR37_10385.
11) Hydrogenobyrinate a,c diamide => Cob(II)yrinate a,c diamide. Hydrogenobyrinate a,c diamide + Cobalt ion + ATP + H2O <=> Cob(II)yrinate a,c diamide + Orthophosphate + ADP + H+ (R05227, EC 6.6.1.2). Catalysed by cobaltochelatase CobN: cobN (IAR37_10435); cobaltochelatase CobS: cobS (IAR37_01625); cobaltochelatase CobT: cobT (IAR37_01620).

## Cobalamin biosynthesis, cobyrinate a,c-diamide => cobalamin (module M00122, partly present)
1) Cob(II)yrinate a,c diamide => Adenosyl cobyrinate a,c diamide. 2 ATP + 2 Cob(II)yrinate a,c diamide + [Reduced NADPH---hemoprotein reductase] <=> 2 Triphosphate + 2 Adenosyl cobyrinate a,c diamide + [Oxidized NADPH---hemoprotein reductase] (R12184, EC 2.5.1.17). Catalysed by cob(I)alamin adenosyltransferase: IAR37_01165; cob(I)alamin adenosyltransferase: cobO (IAR37_10430).
2) Adenosyl cobyrinate a,c diamide => Adenosyl cobyrinate hexaamide. Adenosyl cobyrinate a,c diamide + 4 L-Glutamine + 4 ATP + 4 H2O <=> Adenosyl cobyrinate hexaamide + 4 L-Glutamate + 4 Orthophosphate + 4 ADP (R05225, EC 6.3.5.10). Catalysed by adenosylcobyric acid synthase: IAR37_10460.
3) Adenosyl cobyrinate hexaamide => Adenosyl cobinamide. ATP + Adenosyl cobyrinate hexaamide + (R)-1-Aminopropan-2-ol <=> ADP + Orthophosphate + Adenosyl cobinamide (R07302, EC 6.3.1.10). Catalysed by cobalamin biosynthesis protein CobC: IAR37_10380; adenosylcobinamide-phosphate synthase: IAR37_10375.
4) Adenosyl cobinamide => Adenosyl cobinamide phosphate. Adenosyl cobinamide + ATP <=> Adenosyl cobinamide phosphate + ADP (R05221, EC 2.7.1.156). Catalysed by adenosylcobinamide kinase / adenosylcobinamide-phosphate guanylyltransferase: cobU (IAR37_10445). Alternatively: Adenosyl cobinamide + GTP <=> Adenosyl cobinamide phosphate + GDP (R06558, EC 2.7.1.156). Catalysed by adenosylcobinamide kinase / adenosylcobinamide-phosphate guanylyltransferase: cobU.
- Alternative to steps 3-4: Adenosyl cobyrinate hexaamide => Adenosyl cobinamide phosphate. Adenosyl cobyrinate hexaamide + D-1-Aminopropan-2-ol O-phosphate + ATP <=> Adenosyl cobinamide phosphate + ADP + Orthophosphate (R06529, EC 6.3.1.10). Catalysed by cobalamin biosynthesis protein CobC: IAR37_10380; adenosylcobinamide-phosphate synthase: IAR37_10375.
5) Adenosyl cobinamide phosphate => Adenosine-GDP-cobinamide. Adenosyl cobinamide phosphate + GTP <=> Adenosine-GDP-cobinamide + Diphosphate (R05222, EC 2.7.7.62). Catalysed by adenosylcobinamide kinase / adenosylcobinamide-phosphate guanylyltransferase: cobU.
6) New starting compound: Dimethylbenzimidazole => N1-(5-Phospho-alpha-D-ribosyl)-5,6-dimethylbenzimidazole. Nicotinate D-ribonucleotide + Dimethylbenzimidazole <=> Nicotinate + N1-(5-Phospho-alpha-D-ribosyl)-5,6-dimethylbenzimidazole + H+ (R04148, EC 2.4.2.21). Catalysed by nicotinate-nucleotide--dimethylbenzimidazole phosphoribosyltransferase: cobT (IAR37_07740).
7) N1-(5-Phospho-alpha-D-ribosyl)-5,6-dimethylbenzimidazole => alpha-Ribazole. Reaction R04594. No gene is listed for this step.
8) Adenosine-GDP-cobinamide + alpha-Ribazole => Cobamide coenzyme. Cobamide coenzyme + GMP <=> Adenosine-GDP-cobinamide + alpha-Ribazole (R05223, EC 2.7.8.26). Catalysed by adenosylcobinamide-GDP ribazoletransferase: IAR37_07735.

## Riboflavin biosynthesis, plants and bacteria, GTP => riboflavin/FMN/FAD (module M00125, partly present)
1) GTP => 2,5-Diamino-6-(5-phospho-D-ribosylamino)pyrimidin-4(3H)-one. GTP + 4 H2O <=> Formate + 2,5-Diamino-6-(5-phospho-D-ribosylamino)pyrimidin-4(3H)-one + 2 Orthophosphate (R00425, EC 3.5.4.25). Catalysed by 3,4-dihydroxy 2-butanone 4-phosphate synthase / GTP cyclohydrolase II: ribB (IAR37_05380).
2) 2,5-Diamino-6-(5-phospho-D-ribosylamino)pyrimidin-4(3H)-one => 5-Amino-6-(5'-phosphoribosylamino)uracil. 2,5-Diamino-6-(5-phospho-D-ribosylamino)pyrimidin-4(3H)-one + H2O <=> 5-Amino-6-(5'-phosphoribosylamino)uracil + Ammonia (R03459, EC 3.5.4.26). Catalysed by diaminohydroxyphosphoribosylaminopyrimidine deaminase / 5-amino-6-(5-phosphoribosylamino)uracil reductase: ribD (IAR37_06920).
3) 5-Amino-6-(5'-phosphoribosylamino)uracil => 5-Amino-6-(5'-phospho-D-ribitylamino)uracil. 5-Amino-6-(5'-phospho-D-ribitylamino)uracil + NADP+ <=> 5-Amino-6-(5'-phosphoribosylamino)uracil + NADPH + H+ (R03458, EC 1.1.1.193). Catalysed by diaminohydroxyphosphoribosylaminopyrimidine deaminase / 5-amino-6-(5-phosphoribosylamino)uracil reductase: ribD.
4) 5-Amino-6-(5'-phospho-D-ribitylamino)uracil => 5-Amino-6-(1-D-ribitylamino)uracil. Reaction R07280. No gene is listed for this step.
5) New starting compound: D-Ribulose 5-phosphate => L-3,4-Dihydroxybutan-2-one 4-phosphate. D-Ribulose 5-phosphate <=> L-3,4-Dihydroxybutan-2-one 4-phosphate + Formate (R07281, EC 4.1.99.12). Catalysed by 3,4-dihydroxy 2-butanone 4-phosphate synthase / GTP cyclohydrolase II: ribB.
6) 5-Amino-6-(1-D-ribitylamino)uracil + L-3,4-Dihydroxybutan-2-one 4-phosphate => 6,7-Dimethyl-8-(D-ribityl)lumazine. 5-Amino-6-(1-D-ribitylamino)uracil + L-3,4-Dihydroxybutan-2-one 4-phosphate <=> 6,7-Dimethyl-8-(D-ribityl)lumazine + 2 H2O + Orthophosphate (R04457, EC 2.5.1.78). Catalysed by 6,7-dimethyl-8-ribityllumazine synthase: IAR37_06930, IAR37_17215.
7) 6,7-Dimethyl-8-(D-ribityl)lumazine => Riboflavin. 2 6,7-Dimethyl-8-(D-ribityl)lumazine <=> Riboflavin + 5-Amino-6-(1-D-ribitylamino)uracil (R00066, EC 2.5.1.9). Catalysed by riboflavin synthase: IAR37_06925.
8) Riboflavin => FMN. ATP + Riboflavin <=> ADP + FMN (R00549, EC 2.7.1.26). Catalysed by riboflavin kinase / FMN adenylyltransferase: IAR37_20040.
9) FMN => FAD. ATP + FMN <=> Diphosphate + FAD (R00161, EC 2.7.7.2). Catalysed by riboflavin kinase / FMN adenylyltransferase: IAR37_20040.

## Pimeloyl-ACP biosynthesis, BioC-BioH pathway, malonyl-ACP => pimeloyl-ACP (module M00572, partly present)
1) Malonyl-[acyl-carrier protein] => Malonyl-[acp] methyl ester. Reaction R09543. No gene is listed for this step.
2) Malonyl-[acp] methyl ester => 3-Ketoglutaryl-[acp] methyl ester. Malonyl-[acp] methyl ester + Malonyl-[acyl-carrier protein] <=> 3-Ketoglutaryl-[acp] methyl ester + CO2 + Acyl-carrier protein (R10115, EC 2.3.1.179, 2.3.1.41). Catalysed by 3-oxoacyl-[acyl-carrier-protein] synthase I: fabB (IAR37_02570); 3-oxoacyl-[acyl-carrier-protein] synthase II: fabF (IAR37_05550), IAR37_07675, IAR37_07680.
3) 3-Ketoglutaryl-[acp] methyl ester => 3-Hydroxyglutaryl-[acp] methyl ester. 3-Ketoglutaryl-[acp] methyl ester + NADPH + H+ <=> 3-Hydroxyglutaryl-[acp] methyl ester + NADP+ (R10116, EC 1.1.1.100). Catalysed by 3-oxoacyl-[acyl-carrier protein] reductase: fabG (IAR37_05540), IAR37_08200, IAR37_09310, IAR37_12950, IAR37_16090, IAR37_18995, fabG (IAR37_21290), IAR37_22780.
4) 3-Hydroxyglutaryl-[acp] methyl ester => Enoylglutaryl-[acp] methyl ester. 3-Hydroxyglutaryl-[acp] methyl ester <=> Enoylglutaryl-[acp] methyl ester + H2O (R10117, EC 4.2.1.59). Catalysed by 3-hydroxyacyl-[acyl-carrier-protein] dehydratase: fabZ (IAR37_09630).
5) Enoylglutaryl-[acp] methyl ester => Glutaryl-[acp] methyl ester. Enoylglutaryl-[acp] methyl ester + NADPH + H+ <=> Glutaryl-[acp] methyl ester + NADP+ (R10118, EC 1.3.1.10). Catalysed by enoyl-[acyl-carrier protein] reductase I: fabI (IAR37_02565), fabI (IAR37_05355).
6) Glutaryl-[acp] methyl ester => 3-Ketopimeloyl-[acp] methyl ester. Glutaryl-[acp] methyl ester + Malonyl-[acyl-carrier protein] <=> 3-Ketopimeloyl-[acp] methyl ester + CO2 + Acyl-carrier protein (R10119, EC 2.3.1.179, 2.3.1.41). Catalysed by 3-oxoacyl-[acyl-carrier-protein] synthase I: fabB; 3-oxoacyl-[acyl-carrier-protein] synthase II: fabF, IAR37_07675, IAR37_07680.
